AGORA2 Salmonella enterica subsp enterica serovar Agona str 56 O 08: Urea cycle
Organism: Salmonella enterica subsp enterica serovar Agona str 56 O 08
8 reactions and 20 genes.

- Acetyl-CoA + L-glutamate -> N-acetyl-L-glutamate(2-) + CoA + H+ in the cytosol. N-acetylglutamate synthase (EC 2.3.1.1), encoded by 1265629.3.836_1.peg.
- N(2)-acetyl-L-ornithine + H2O <-> Acetate + Ornithine in the cytosol. Acetylornithine deacetylase, reversible (EC 3.5.1.14, 3.5.1.16), encoded by 1265629.3.2983_10.peg or 1265629.3.33.peg or 1265629.3.3468.peg.
- L-arginine + Glycine <-> guanidinoacetic acid + Ornithine in the cytosol. Glycine Amidinotransferase, Cytosolic (EC 2.1.4.1), encoded by SA56_RS15440 or SA56_RS23480 or SA56_RS14400 or WP_000130175.1.
- Carbamoyl phosphate + Ornithine <-> L-citrulline + H+ + phosphate in the cytosol. ornithine carbamoyltransferase (EC 2.1.3.3), encoded by 1265629.3.4448_21.peg or 1265629.3.4454_21.peg.
- H+ + Ornithine -> CO2 + Putrescine in the cytosol. Ornithine Decarboxylase (EC 4.1.1.17), encoded by (WP_000839737.1 or SA56_RS07810 or WP_001292402.1 or SA56_RS11110) or (SA56_RS07445 or WP_000056587.1 or WP_000132306.1 or SA56_RS10625).
- S-Adenosylmethioninamine + Putrescine -> 5-Methylthioadenosine + H+ + Spermidine in the cytosol. Spermidine Synthase (EC 2.5.1.16), encoded by SA56_RS25885.
- 2-acetamido-5-oxopentanoate + NADP+ + phosphate <-> N-acetyl-L-gamma-glutamyl phosphate(3-) + H+ + NADPH in the cytosol. N-acetyl-g-glutamyl-phosphate reductase (EC 1.2.1.38), encoded by 1265629.3.3742.peg.
- L-Glutamate 5-semialdehyde -> 1-Pyrroline-5-carboxylate + H2O + H+ in the cytosol. L-Glutamate 5-Semialdehyde Dehydratase (Spontaneous), no gene assigned.

Genes: 1265629.3.836_1.peg, 1265629.3.2983_10.peg, 1265629.3.33.peg, 1265629.3.3468.peg, 1265629.3.3742.peg, SA56_RS15440, SA56_RS23480, SA56_RS14400, WP_000130175.1, 1265629.3.4448_21.peg, 1265629.3.4454_21.peg, WP_000839737.1, SA56_RS07810, WP_001292402.1, SA56_RS11110, SA56_RS07445, WP_000056587.1, WP_000132306.1, SA56_RS10625, SA56_RS25885